quercetin sulfate biosynthesis in an organism or community that the file does not name
Subsystem of metaCycRxns (SysBioChalmers/RAVEN), a genome-scale metabolic model of an organism or community that the file does not name. It holds 10 reactions.

reaction | equation | compartment | EC | gene rule | PMID
RXN-8262 | Quercetin + S-Adenosyl-L-methionine → S-Adenosyl-homocysteine + Isorhamnetin + H+ | several | 2.1.1.42 | - | 9514654
RXN-10138 | Isorhamnetin + 3-phosphoadenylylsulfate → Adenosine 3-5-bisphosphate + 3' methylquercetin 3-sulphate + H+ | several | - | - | -
RXN-10244 | 3' methylquercetin 3-sulphate + 3-phosphoadenylylsulfate → Adenosine 3-5-bisphosphate + isorhamnetin 3, 4'-bisulfate + H+ | several | - | - | -
3'-Phosphoadenylylsulfate:quercetin 3-sulfotransferase | Quercetin + 3-phosphoadenylylsulfate → Adenosine 3-5-bisphosphate + Quercetin 3-sulfate + H+ | several | 2.8.2.25 | - | -
3'-Phosphoadenylylsulfate:quercetin-3-sulfate 4'-sulfotransferase | Quercetin 3-sulfate + 3-phosphoadenylylsulfate → Adenosine 3-5-bisphosphate + H+ + Quercetin 3,4'-bissulfate | several | 2.8.2.27 | - | -
3'-phosphoadenylyl-sulfate:quercetin-3,3'-bissulfate | 3-phosphoadenylylsulfate + Quercetin 3,4'-bissulfate → Adenosine 3-5-bisphosphate + Quercetin 3,4',7-trissulfate | several | - | - | -
RXN-10131 | Quercetin 3,4',7-trissulfate + 3-phosphoadenylylsulfate → Adenosine 3-5-bisphosphate + quercetin 3 3',4',7-tetrasulfate + H+ | several | - | - | -
3'-Phosphoadenylylsulfate:quercetin-3-sulfate 3'-sulfotransferase | Quercetin 3-sulfate + 3-phosphoadenylylsulfate → Adenosine 3-5-bisphosphate + H+ + Quercetin 3,3'-bissulfate | several | 2.8.2.26 | - | -
3'-Phosphoadenylylsulfate:quercetin-3,3'-bissulfate | 3-phosphoadenylylsulfate + Quercetin 3,3'-bissulfate → Adenosine 3-5-bisphosphate + Quercetin 3,3',7-trissulfate | several | 2.8.2.28 | - | -
RXN-10132 | 3-phosphoadenylylsulfate + Quercetin 3,3',7-trissulfate → Adenosine 3-5-bisphosphate + quercetin 3 3',4',7-tetrasulfate + H+ | several | - | - | -